Organism: Bos taurus
Category: Metabolite Pathway / Metabolic
Propagated by homology from SMP0015389

## Description
Phosphatidylethanolamines (PE) are a class of phospholipids that incorporate a phosphoric acid headgroup into a diacylglycerol backbone. They are the second most abundant phospholipid in eukaryotic cell membranes, and contrary to phosphatidylcholine, it is concentrated with phosphatidylserine in the cell membrane's inner leaflet. In the visualization, all enzymes that are dark green in colour are membrane-localized. The first pathway synthesizes phosphatidylethanolamine from ethanolamine via the Kennedy pathway. First, the cytosol-localized enzyme choline/ethanolamine kinase catalyzes the conversion of choline into phosphocholine. Second, choline-phosphate cytidylyltransferase, localized to the endoplasmic reticulum membrane, catalyzes the conversion of phosphocholine to CDP-choline. Last, choline/ethanolaminephosphotransferase catalyzes phosphatidylcholine biosynthesis from CDP-choline. It requires either magnesium or manganese ions as cofactors. Phosphatidylethanolamine is also synthesized from phosphatidylserine at the mitochondrial inner membrane by phosphatidylserine decarboxylase. Phosphatidylserine, itself, is synthesized using a base-exchange reaction with phosphatidylcholine. This reaction is catalyzed by phosphatidylserine synthase which is located in the endoplasmic reticulum membrane.

## Reactions and transport
1. L-Serine + PC(18:4(6Z,9Z,12Z,15Z)/20:3(5Z,8Z,11Z)) => PS(18:4(6Z,9Z,12Z,15Z)/20:3(5Z,8Z,11Z)) + Choline; enzyme: Phosphatidylserine synthase 1 (PTDSS1); EC 2.7.8.-
2. Transport: PS(18:4(6Z,9Z,12Z,15Z)/20:3(5Z,8Z,11Z)) [Endoplasmic Reticulum Membrane] => PS(18:4(6Z,9Z,12Z,15Z)/20:3(5Z,8Z,11Z)) [Mitochondrial Inner Membrane]
3. PS(18:4(6Z,9Z,12Z,15Z)/20:3(5Z,8Z,11Z)) => PE(18:4(6Z,9Z,12Z,15Z)/20:3(5Z,8Z,11Z)) + Carbon dioxide; enzyme: Phosphatidylserine decarboxylase proenzyme, mitochondrial (PISD)
4. Transport: PE(18:4(6Z,9Z,12Z,15Z)/20:3(5Z,8Z,11Z)) [Endoplasmic Reticulum Membrane] => PE(18:4(6Z,9Z,12Z,15Z)/20:3(5Z,8Z,11Z)) [Mitochondrial Inner Membrane]
5. Ethanolamine + Adenosine triphosphate => Adenosine diphosphate + Hydrogen Ion + O-Phosphoethanolamine; enzyme: Choline kinase alpha (CHKA); EC 2.7.1.82
6. Cytidine triphosphate + O-Phosphoethanolamine => CDP-Ethanolamine + Pyrophosphate; enzyme: Ethanolamine-phosphate cytidylyltransferase (PCYT2); EC 2.7.7.14
7. CDP-Ethanolamine + DG(18:4(6Z,9Z,12Z,15Z)/20:3(5Z,8Z,11Z)/0:0) => Cytidine monophosphate + PE(18:4(6Z,9Z,12Z,15Z)/20:3(5Z,8Z,11Z)); enzyme: Ethanolaminephosphotransferase 1 (SELENOI)

## Linked pathways
Phosphatidylcholine Biosynthesis via PC(18:4(6Z,9Z,12Z,15Z)/20:3(5Z,8Z,11Z))

## Proteins
Phosphatidylserine decarboxylase proenzyme, mitochondrial (PISD, Q58DH2); Ethanolamine-phosphate cytidylyltransferase (PCYT2, Q5EA75); Choline kinase alpha (CHKA, F1MI39); Phosphatidylserine synthase 1 (PTDSS1, Q2KHY9); Ethanolaminephosphotransferase 1 (SELENOI, Q17QM4)

## Metabolites
Adenosine diphosphate; Adenosine triphosphate; CDP-Ethanolamine; Carbon dioxide; Choline; Cytidine monophosphate; Cytidine triphosphate; DG(18:4(6Z,9Z,12Z,15Z)/20:3(5Z,8Z,11Z)/0:0); Ethanolamine; Hydrogen Ion; L-Serine; O-Phosphoethanolamine; PC(18:4(6Z,9Z,12Z,15Z)/20:3(5Z,8Z,11Z)); PE(18:4(6Z,9Z,12Z,15Z)/20:3(5Z,8Z,11Z)); PS(18:4(6Z,9Z,12Z,15Z)/20:3(5Z,8Z,11Z)); Pyrophosphate

## References
PMID 19393038, PMID 16305752, PMID 6859873

Pathway: Phosphatidylethanolamine Biosynthesis PE(18:4(6Z,9Z,12Z,15Z)/20:3(5Z,8Z,11Z)) (SMP0082504, PW083522)